471876.6 (emmamglass/Bacterial_Pathogens_GENRE_Database): Histidine metabolism
Organism: Streptococcus pyogenes NZ131
5 reactions and 6 genes.
The model file names no subsystems; reactions are grouped by the subsystem or pathway that their identifiers have in BiGG, VMH, KEGG or MetaCyc, so a group may be only a fragment of its pathway.
Identifiers like soz:Spy49_1724 are KEGG genes, often of other species, which seem to stand in for this genome's matching genes.

1. 4,5-Dihydro-4-oxo-5-imidazolepropanoate hydro-lyase (rxn02085_c), EC 4.2.1.49
   4-Imidazolone-5-propanoate <-> Urocanate + H2O  (cytosol)
   Genes: soz:Spy49_1724

2. 5-Formiminotetrahydrofolate:L-glutamate N-formiminotransferase (rxn01641_c), EC 2.1.2.5
   5-Formiminotetrahydrofolate + L-Glutamate <-> N-Formimino-L-glutamate + Tetrahydrofolate  (cytosol)
   Genes: acf:AciM339_1462 or spg:SpyM3_1774

3. L-Histidine Ammonia-Lyase (Urocanate-Forming) (rxn00867_c), EC 4.3.1.3
   L-Histidine -> Urocanate + NH3  (cytosol)
   Genes: soz:Spy49_1730

4. 4-imidazolone-5-propanoate amidohydrolase (rxn01642_c), EC 3.5.2.7
   H2O + 4-Imidazolone-5-propanoate -> N-Formimino-L-glutamate  (cytosol)
   Genes: soz:Spy49_1723c

5. N-Formimino-L-glutamate formiminohydrolase (rxn01639_c), EC 3.5.3.8
   Formamide + L-Glutamate -> N-Formimino-L-glutamate + H2O  (cytosol)
   Genes: spy:SPy_2090